Pathway: Metabolic pathways - Eurytemora carolleeae (part 2 of 9)
KEGG pathway eaf01100
Organism: Eurytemora carolleeae (Eukaryotes > Animals > other Arthropods > Crustaceans)
The steps and any description are KEGG's general ones. This genome's genes are matched to them by orthology.

beta-Oxidation, peroxisome, VLCFA (module M00861, complete in this genome)
Step 3: (3R,6Z,9Z,12Z,15Z,18Z,21Z)-3-Hydroxytetracosahexaenoyl-CoA => (6Z,9Z,12Z,15Z,18Z,21Z)-3-Oxotetracosahexaenoyl-CoA. (3R,6Z,9Z,12Z,15Z,18Z,21Z)-3-Hydroxytetracosahexaenoyl-CoA + NAD+ <=> (6Z,9Z,12Z,15Z,18Z,21Z)-3-Oxotetracosahexaenoyl-CoA + NADH + H+ (R07936, EC 1.1.1.-). Catalysed by (3R)-3-hydroxyacyl-CoA dehydrogenase / 3a,7a,12a-trihydroxy-5b-cholest-24-enoyl-CoA hydratase / enoyl-CoA hydratase 2: Mfe2.
Step 4: (6Z,9Z,12Z,15Z,18Z,21Z)-3-Oxotetracosahexaenoyl-CoA => (4Z,7Z,10Z,13Z,16Z,19Z)-Docosahexaenoyl-CoA. (4Z,7Z,10Z,13Z,16Z,19Z)-Docosahexaenoyl-CoA + Acetyl-CoA <=> CoA + (6Z,9Z,12Z,15Z,18Z,21Z)-3-Oxotetracosahexaenoyl-CoA (R07937, EC 2.3.1.176). Catalysed by sterol carrier protein 2: 111703303.
Step 5: New starting compound: (6Z,9Z,12Z,15Z,18Z)-Tetracosapentaenoyl-CoA => (2E,6Z,9Z,12Z,15Z,18Z)-Tetracosahexaenoyl-CoA. (6Z,9Z,12Z,15Z,18Z)-Tetracosapentaenoyl-CoA + Oxygen <=> (2E,6Z,9Z,12Z,15Z,18Z)-Tetracosahexaenoyl-CoA + Hydrogen peroxide (R07950, EC 1.3.3.6). Catalysed by acyl-CoA oxidase: 111698136, 111699835, 111707089, 111707190, 111715823.
Step 6: (2E,6Z,9Z,12Z,15Z,18Z)-Tetracosahexaenoyl-CoA => (3R,6Z,9Z,12Z,15Z,18Z)-3-Hydroxytetracosapentaenoyl-CoA. (3R,6Z,9Z,12Z,15Z,18Z)-3-Hydroxytetracosapentaenoyl-CoA <=> (2E,6Z,9Z,12Z,15Z,18Z)-Tetracosahexaenoyl-CoA + H2O (R07951, EC 4.2.1.119). Catalysed by (3R)-3-hydroxyacyl-CoA dehydrogenase / 3a,7a,12a-trihydroxy-5b-cholest-24-enoyl-CoA hydratase / enoyl-CoA hydratase 2: Mfe2.
Step 7: (3R,6Z,9Z,12Z,15Z,18Z)-3-Hydroxytetracosapentaenoyl-CoA => (6Z,9Z,12Z,15Z,18Z)-3-Oxotetracosapentaenoyl-CoA. (3R,6Z,9Z,12Z,15Z,18Z)-3-Hydroxytetracosapentaenoyl-CoA + NAD+ <=> (6Z,9Z,12Z,15Z,18Z)-3-Oxotetracosapentaenoyl-CoA + NADH + H+ (R07952, EC 1.1.1.-). Catalysed by (3R)-3-hydroxyacyl-CoA dehydrogenase / 3a,7a,12a-trihydroxy-5b-cholest-24-enoyl-CoA hydratase / enoyl-CoA hydratase 2: Mfe2.
Step 8: (6Z,9Z,12Z,15Z,18Z)-3-Oxotetracosapentaenoyl-CoA => (4Z,7Z,10Z,13Z,16Z)-Docosapentaenoyl-CoA. (4Z,7Z,10Z,13Z,16Z)-Docosapentaenoyl-CoA + Acetyl-CoA <=> CoA + (6Z,9Z,12Z,15Z,18Z)-3-Oxotetracosapentaenoyl-CoA (R07953, EC 2.3.1.176). Catalysed by sterol carrier protein 2: 111703303.

Heme biosynthesis, animals and fungi, glycine => heme (module M00868, complete in this genome)
Step 1: Glycine <=> 5-Aminolevulinate. Succinyl-CoA + Glycine <=> 5-Aminolevulinate + CoA + CO2 (R00830, EC 2.3.1.37). Catalysed by 5-aminolevulinate synthase: Alas (111707833).
Step 2: 5-Aminolevulinate <=> Porphobilinogen. 2 5-Aminolevulinate <=> Porphobilinogen + 2 H2O (R00036, EC 4.2.1.24). Catalysed by porphobilinogen synthase: 111695381.
Step 3: Porphobilinogen <=> Hydroxymethylbilane. 4 Porphobilinogen + H2O <=> Hydroxymethylbilane + 4 Ammonia (R00084, EC 2.5.1.61). Catalysed by hydroxymethylbilane synthase: l(3)02640 (111696479).
Step 4: Hydroxymethylbilane <=> Uroporphyrinogen III. Hydroxymethylbilane <=> Uroporphyrinogen III + H2O (R03165, EC 4.2.1.75). Catalysed by uroporphyrinogen-III synthase: 111713336.
Step 5: Uroporphyrinogen III <=> Coproporphyrinogen III. Uroporphyrinogen III <=> Coproporphyrinogen III + 4 CO2 (R03197, EC 4.1.1.37). Catalysed by uroporphyrinogen decarboxylase: Urod (111705094).
Step 6: Coproporphyrinogen III <=> Protoporphyrinogen IX. Coproporphyrinogen III + Oxygen <=> Protoporphyrinogen IX + 2 CO2 + 2 H2O (R03220, EC 1.3.3.3). Catalysed by coproporphyrinogen III oxidase: Coprox (111708756).
Step 7: Protoporphyrinogen IX <=> Protoporphyrin. Protoporphyrinogen IX + 3 Oxygen <=> Protoporphyrin + 3 Hydrogen peroxide (R03222, EC 1.3.3.4). Catalysed by protoporphyrinogen/coproporphyrinogen III oxidase: Ppox (111706004).
Step 8: Protoporphyrin <=> Heme. Protoporphyrin + Fe2+ <=> Heme + 2 H+ (R00310, EC 4.98.1.1). Catalysed by protoporphyrin/coproporphyrin ferrochelatase: FeCH (111698650).

Tryptophan metabolism, tryptophan => kynurenine => 2-aminomuconate (module M00038, complete in this genome)
Step 1: L-Tryptophan <=> L-Formylkynurenine. L-Tryptophan + Oxygen <=> L-Formylkynurenine (R00678, EC 1.13.11.11). Catalysed by tryptophan 2,3-dioxygenase: vermilion (111717535).
Step 2: L-Formylkynurenine <=> L-Kynurenine. L-Formylkynurenine + H2O <=> Formate + L-Kynurenine (R01959, EC 3.5.1.9). Catalysed by arylformamidase: 111705507.
Step 3: L-Kynurenine <=> 3-Hydroxy-L-kynurenine. L-Kynurenine + Oxygen + NADPH + H+ <=> 3-Hydroxy-L-kynurenine + NADP+ + H2O (R01960, EC 1.14.13.9). Catalysed by kynurenine 3-monooxygenase: cn (111709698).
Step 4: 3-Hydroxy-L-kynurenine <=> 3-Hydroxyanthranilate. 3-Hydroxy-L-kynurenine + H2O <=> 3-Hydroxyanthranilate + L-Alanine (R02668, EC 3.7.1.3). Catalysed by kynureninase: 111699138.
Step 5: 3-Hydroxyanthranilate <=> 2-Amino-3-carboxymuconate semialdehyde. 3-Hydroxyanthranilate + Oxygen <=> 2-Amino-3-carboxymuconate semialdehyde (R02665, EC 1.13.11.6). Catalysed by 3-hydroxyanthranilate 3,4-dioxygenase: 111705460.
Step 6: 2-Amino-3-carboxymuconate semialdehyde <=> 2-Aminomuconate semialdehyde. 2-Amino-3-carboxymuconate semialdehyde <=> 2-Aminomuconate semialdehyde + CO2 (R04323, EC 4.1.1.45). Catalysed by aminocarboxymuconate-semialdehyde decarboxylase: 111707302.
Step 7: 2-Aminomuconate semialdehyde <=> 2-Aminomuconate. 2-Aminomuconate semialdehyde + NAD+ + H2O <=> 2-Aminomuconate + H+ + NADH (R03889, EC 1.2.1.32). Catalysed by aminomuconate-semialdehyde dehydrogenase: 111713926.

C5 isoprenoid biosynthesis, mevalonate pathway (module M00095, complete in this genome)
Step 1: Acetyl-CoA <=> Acetoacetyl-CoA. Reaction R00238 (Acat2, 111703473, Acat1, yip2, Mtpbeta), as in step 28 of module M00087.
Step 2: Acetoacetyl-CoA + Acetyl-CoA <=> (S)-3-Hydroxy-3-methylglutaryl-CoA. (S)-3-Hydroxy-3-methylglutaryl-CoA + CoA <=> Acetyl-CoA + H2O + Acetoacetyl-CoA (R01978, EC 2.3.3.10). Catalysed by hydroxymethylglutaryl-CoA synthase: 111713153.
Step 3: (S)-3-Hydroxy-3-methylglutaryl-CoA <=> (R)-Mevalonate. (R)-Mevalonate + CoA + 2 NADP+ <=> (S)-3-Hydroxy-3-methylglutaryl-CoA + 2 NADPH + 2 H+ (R02082, EC 1.1.1.34). Catalysed by hydroxymethylglutaryl-CoA reductase (NADPH): Hmgcr (111711023).
Step 4: (R)-Mevalonate <=> (R)-5-Phosphomevalonate. ATP + (R)-Mevalonate <=> ADP + (R)-5-Phosphomevalonate (R02245, EC 2.7.1.36). Catalysed by mevalonate kinase: 111696771, 111700085.
Step 5: (R)-5-Phosphomevalonate <=> (R)-5-Diphosphomevalonate. ATP + (R)-5-Phosphomevalonate <=> ADP + (R)-5-Diphosphomevalonate (R03245, EC 2.7.4.2). Catalysed by phosphomevalonate kinase: 111710775.
Step 6: (R)-5-Diphosphomevalonate <=> Isopentenyl diphosphate. ATP + (R)-5-Diphosphomevalonate <=> ADP + Orthophosphate + Isopentenyl diphosphate + CO2 (R01121, EC 4.1.1.33). Catalysed by diphosphomevalonate decarboxylase: Mvd (111707142).
Step 7: Isopentenyl diphosphate <=> Dimethylallyl diphosphate (R01123, EC 5.3.3.2). Catalysed by isopentenyl-diphosphate Delta-isomerase: Idi (111695103).

Purine degradation, xanthine => urea (module M00546, complete in this genome)
Step 1: Xanthine <=> Urate. Reaction R02103 (111706059, 111707581, 111710914, 111711437, 111711542, 111711549, ry), as in step 7 of module M00958. Alternatively: Reaction R02107 (111706059, 111707581, 111710914, 111711437, 111711542, 111711549, ry), as in step 7 of module M00958.
Step 2: Urate <=> 5-Hydroxyisourate. Urate + Oxygen + H2O <=> 5-Hydroxyisourate + Hydrogen peroxide (R02106, EC 1.7.3.3). Catalysed by urate oxidase: Uro (111718131).
Step 3: 5-Hydroxyisourate <=> 5-Hydroxy-2-oxo-4-ureido-2,5-dihydro-1H-imidazole-5-carboxylate. 5-Hydroxyisourate + H2O <=> 5-Hydroxy-2-oxo-4-ureido-2,5-dihydro-1H-imidazole-5-carboxylate (R06601, EC 3.5.2.17). Catalysed by 5-hydroxyisourate hydrolase / 2-oxo-4-hydroxy-4-carboxy-5-ureidoimidazoline decarboxylase: 111710480.
Step 4: 5-Hydroxy-2-oxo-4-ureido-2,5-dihydro-1H-imidazole-5-carboxylate <=> (S)-Allantoin. 5-Hydroxy-2-oxo-4-ureido-2,5-dihydro-1H-imidazole-5-carboxylate <=> (S)-Allantoin + CO2 (R06604, EC 4.1.1.97). Catalysed by 5-hydroxyisourate hydrolase / 2-oxo-4-hydroxy-4-carboxy-5-ureidoimidazoline decarboxylase: 111710480; 2-oxo-4-hydroxy-4-carboxy-5-ureidoimidazoline decarboxylase: 111698252.
Step 5: (S)-Allantoin <=> Allantoate. (S)-Allantoin + H2O <=> Allantoate (R02425, EC 3.5.2.5). Catalysed by allantoinase: 111695245.
Step 6: Allantoate <=> Urea. Allantoate + H2O <=> (S)-Ureidoglycolate + Urea (R02422, EC 3.5.3.4). Catalysed by allantoicase: 111703515.

Pyrimidine degradation, uracil => beta-alanine, thymine => 3-aminoisobutanoate (module M00046, complete in this genome)
Step 1: Uracil <=> 5,6-Dihydrouracil. 5,6-Dihydrouracil + NADP+ <=> Uracil + NADPH + H+ (R00978, EC 1.3.1.2). Catalysed by dihydropyrimidine dehydrogenase (NADP+): su(r) (111704528), 111704529.
Step 2: 5,6-Dihydrouracil <=> 3-Ureidopropionate. 5,6-Dihydrouracil + H2O <=> 3-Ureidopropionate (R02269, EC 3.5.2.2). Catalysed by dihydropyrimidinase: 111697451, 111703070, CRMP (111711198).
Step 3: 3-Ureidopropionate <=> beta-Alanine. 3-Ureidopropionate + H2O <=> beta-Alanine + CO2 + Ammonia (R00905, EC 3.5.1.6). Catalysed by beta-ureidopropionase: 111696888.
Step 4: New starting compound: Thymine <=> (R)-5,6-Dihydrothymine. (R)-5,6-Dihydrothymine + NADP+ <=> Thymine + NADPH + H+ (R01415, EC 1.3.1.2). Catalysed by dihydropyrimidine dehydrogenase (NADP+): su(r), 111704529.
Step 5: (R)-5,6-Dihydrothymine <=> (R)-3-Ureidoisobutyrate. (R)-5,6-Dihydrothymine + H2O <=> (R)-3-Ureidoisobutyrate (R03055, EC 3.5.2.2). Catalysed by dihydropyrimidinase: 111697451, 111703070, CRMP.
Step 6: (R)-3-Ureidoisobutyrate <=> (R)-3-Amino-2-methylpropanoate. (R)-3-Ureidoisobutyrate + H2O <=> (R)-3-Amino-2-methylpropanoate + CO2 + Ammonia (R04666, EC 3.5.1.6). Catalysed by beta-ureidopropionase: 111696888.

Tyrosine degradation, tyrosine => homogentisate (module M00044, complete in this genome)
Step 1: L-Tyrosine <=> 3-(4-Hydroxyphenyl)pyruvate. L-Tyrosine + 2-Oxoglutarate <=> 3-(4-Hydroxyphenyl)pyruvate + L-Glutamate (R00734, EC 2.6.1.1, 2.6.1.5). Catalysed by tyrosine aminotransferase: 111715758; aspartate aminotransferase, cytoplasmic: 111701246; aspartate aminotransferase, mitochondrial: Got2 (111718394). Alternatively: L-Tyrosine + H2O + Oxygen <=> 3-(4-Hydroxyphenyl)pyruvate + Ammonia + Hydrogen peroxide (R00729, EC 1.4.3.2). Catalysed by L-amino-acid oxidase: 111712914.
Step 2: 3-(4-Hydroxyphenyl)pyruvate <=> Homogentisate. 3-(4-Hydroxyphenyl)pyruvate + Oxygen <=> Homogentisate + CO2 (R02521, EC 1.13.11.27). Catalysed by 4-hydroxyphenylpyruvate dioxygenase: 111705002.
Step 3: Homogentisate <=> 4-Maleylacetoacetate. Homogentisate + Oxygen <=> 4-Maleylacetoacetate (R02519, EC 1.13.11.5). Catalysed by homogentisate 1,2-dioxygenase: hgo (111696234).
Step 4: 4-Maleylacetoacetate <=> 4-Fumarylacetoacetate (R03181, EC 5.2.1.2). Catalysed by maleylacetoacetate isomerase: 111694810, 111695294.
Step 5: 4-Fumarylacetoacetate <=> Acetoacetate + Fumarate. Acetoacetate + Fumarate <=> 4-Fumarylacetoacetate + H2O (R01364, EC 3.7.1.2). Catalysed by fumarylacetoacetase: Faa (111698915).

Tetrahydrobiopterin biosynthesis, GTP => BH4 (module M00842, complete in this genome)
Step 1: GTP <=> Formamidopyrimidine nucleoside triphosphate. GTP + H2O <=> Formamidopyrimidine nucleoside triphosphate (R00428, EC 3.5.4.16). Catalysed by GTP cyclohydrolase IA: Pu (111704786).
Step 2: Formamidopyrimidine nucleoside triphosphate <=> 2,5-Diaminopyrimidine nucleoside triphosphate. Formamidopyrimidine nucleoside triphosphate + H2O <=> 2,5-Diaminopyrimidine nucleoside triphosphate + Formate (R05046, EC 3.5.4.16). Catalysed by GTP cyclohydrolase IA: Pu.
Step 3: 2,5-Diaminopyrimidine nucleoside triphosphate <=> 2,5-Diamino-6-(5'-triphosphoryl-3',4'-trihydroxy-2'-oxopentyl)-amino-4-oxopyrimidine (R05048, EC 3.5.4.16). Catalysed by GTP cyclohydrolase IA: Pu.
Step 4: 2,5-Diamino-6-(5'-triphosphoryl-3',4'-trihydroxy-2'-oxopentyl)-amino-4-oxopyrimidine <=> 7,8-Dihydroneopterin 3'-triphosphate. 7,8-Dihydroneopterin 3'-triphosphate + H2O <=> 2,5-Diamino-6-(5'-triphosphoryl-3',4'-trihydroxy-2'-oxopentyl)-amino-4-oxopyrimidine (R04639, EC 3.5.4.16). Catalysed by GTP cyclohydrolase IA: Pu.
Step 5: 7,8-Dihydroneopterin 3'-triphosphate <=> 6-Pyruvoyltetrahydropterin. 7,8-Dihydroneopterin 3'-triphosphate <=> 6-Pyruvoyltetrahydropterin + Triphosphate (R04286, EC 4.2.3.12). Catalysed by 6-pyruvoyltetrahydropterin/6-carboxytetrahydropterin synthase: purple (111712659).
Step 6: 6-Pyruvoyltetrahydropterin <=> Tetrahydrobiopterin. Tetrahydrobiopterin + 2 NADP+ <=> 6-Pyruvoyltetrahydropterin + 2 NADPH + 2 H+ (R08208, EC 1.1.1.153). Catalysed by sepiapterin reductase: 111706962.

Guanine ribonucleotide biosynthesis, IMP => GDP,GTP (module M00050, complete in this genome)
Step 1: IMP <=> Xanthosine 5'-phosphate. IMP + NAD+ + H2O <=> Xanthosine 5'-phosphate + NADH + H+ (R01130, EC 1.1.1.205). Catalysed by IMP dehydrogenase: ras (111701346).
Step 2: Xanthosine 5'-phosphate <=> GMP. ATP + Xanthosine 5'-phosphate + Ammonia <=> AMP + Diphosphate + GMP (R01230, EC 6.3.5.2). Catalysed by GMP synthase (glutamine-hydrolysing): bur (111710457). Alternatively: ATP + Xanthosine 5'-phosphate + L-Glutamine + H2O <=> AMP + Diphosphate + GMP + L-Glutamate (R01231, EC 6.3.5.2). Catalysed by GMP synthase (glutamine-hydrolysing): bur.
Step 3: GMP <=> GDP. ATP + GMP <=> ADP + GDP (R00332, EC 2.7.4.8). Catalysed by guanylate kinase: 111703095, 111705649.
Step 4: GDP <=> GTP. ATP + GDP <=> ADP + GTP (R00330, EC 2.7.4.6). Catalysed by nucleoside-diphosphate kinase: 111695453, 111707696, 111708962, 111714586.

Pyrimidine ribonucleotide biosynthesis, UMP => UDP/UTP,CDP/CTP (module M00052, complete in this genome)
Step 1: UMP <=> UDP. ATP + UMP <=> ADP + UDP (R00158, EC 2.7.4.14). Catalysed by UMP-CMP kinase: 111712499.
Step 2: UDP <=> UTP. ATP + UDP <=> ADP + UTP (R00156, EC 2.7.4.6). Catalysed by nucleoside-diphosphate kinase: 111695453, 111707696, 111708962, 111714586.
Step 3: UTP <=> CTP. ATP + UTP + Ammonia <=> ADP + Orthophosphate + CTP (R00571, EC 6.3.4.2). Catalysed by CTP synthase: Ctps (111702998). Alternatively: ATP + UTP + L-Glutamine + H2O <=> ADP + Orthophosphate + CTP + L-Glutamate (R00573, EC 6.3.4.2). Catalysed by CTP synthase: Ctps.
Step 4: CTP <=> CDP. ATP + CDP <=> ADP + CTP (R00570, EC 2.7.4.6). Catalysed by nucleoside-diphosphate kinase: 111695453, 111707696, 111708962, 111714586.

C1-unit interconversion, eukaryotes (module M00141, complete in this genome)
Step 1: Tetrahydrofolate <=> 5,10-Methylenetetrahydrofolate. 5,10-Methylenetetrahydrofolate + Glycine + H2O <=> Tetrahydrofolate + L-Serine (R00945, EC 2.1.2.1). Catalysed by glycine hydroxymethyltransferase: 111703026, Shmt (111705590).
Step 2: 5,10-Methylenetetrahydrofolate <=> 5,10-Methenyltetrahydrofolate. 5,10-Methylenetetrahydrofolate + NADP+ <=> 5,10-Methenyltetrahydrofolate + NADPH (R01220, EC 1.5.1.5). Catalysed by methylenetetrahydrofolate dehydrogenase (NADP+) / methenyltetrahydrofolate cyclohydrolase / formyltetrahydrofolate synthetase: pug (111704632). Alternatively: 5,10-Methylenetetrahydrofolate + NAD+ <=> 5,10-Methenyltetrahydrofolate + NADH (R01218, EC 1.5.1.15). Catalysed by methylenetetrahydrofolate dehydrogenase(NAD+) / 5,10-methenyltetrahydrofolate cyclohydrolase: Nmdmc (111713874).
Step 3: 5,10-Methenyltetrahydrofolate <=> 10-Formyltetrahydrofolate. 5,10-Methenyltetrahydrofolate + H2O <=> 10-Formyltetrahydrofolate + H+ (R01655, EC 3.5.4.9). Catalysed by methylenetetrahydrofolate dehydrogenase (NADP+) / methenyltetrahydrofolate cyclohydrolase / formyltetrahydrofolate synthetase: pug; methylenetetrahydrofolate dehydrogenase(NAD+) / 5,10-methenyltetrahydrofolate cyclohydrolase: Nmdmc.
Step 4: 10-Formyltetrahydrofolate <=> Tetrahydrofolate. Tetrahydrofolate + Formate + ATP <=> ADP + Orthophosphate + 10-Formyltetrahydrofolate (R00943, EC 6.3.4.3). Catalysed by methylenetetrahydrofolate dehydrogenase (NADP+) / methenyltetrahydrofolate cyclohydrolase / formyltetrahydrofolate synthetase: pug.

N-glycan precursor trimming (module M00073, complete in this genome)
Step 1: (Glc)3 (GlcNAc)2 (Man)9 (Asn)1 <=> (Glc)2 (GlcNAc)2 (Man)9 (Asn)1. H2O + G00009 <=> beta-D-Glucose + G00171 (R05979, EC 3.2.1.106). Catalysed by mannosyl-oligosaccharide glucosidase: GCS1 (111710007).
Step 2: (Glc)2 (GlcNAc)2 (Man)9 (Asn)1 <=> (Glc)1 (GlcNAc)2 (Man)9 (Asn)1. H2O + G00171 <=> D-Glucose + G00010 (R05980, EC 3.2.1.207). Catalysed by mannosyl-oligosaccharide alpha-1,3-glucosidase: GCS2alpha (111707213).
Step 3: (Glc)1 (GlcNAc)2 (Man)9 (Asn)1 <=> (GlcNAc)2 (Man)9 (Asn)1. H2O + G00010 <=> D-Glucose + G00011 (R05981, EC 3.2.1.207). Catalysed by mannosyl-oligosaccharide alpha-1,3-glucosidase: GCS2alpha.
Step 4: (GlcNAc)2 (Man)9 (Asn)1 <=> (GlcNAc)2 (Man)8 (Asn)1. H2O + G00011 <=> D-Mannose + G10694 (R06722, EC 3.2.1.209). Catalysed by endoplasmic reticulum Man9GlcNAc2 1,2-alpha-mannosidase: alpha-Man-Ib (111713012).
Step 5: (GlcNAc)2 (Man)8 (Asn)1 <=> (GlcNAc)2 (Man)5 (Asn)1. G10694 + 3 H2O <=> G00012 + 3 D-Mannose (R12479, EC 3.2.1.113). Catalysed by mannosyl-oligosaccharide alpha-1,2-mannosidase: alpha-Man-Ia (111707724).

Keratan sulfate degradation (module M00079, complete in this genome)
Step 1: Keratan sulfate <=> (Gal)2 (GlcNAc)2 (S)3. Reaction R07805. No gene is listed for this step.
Step 2: (Gal)2 (GlcNAc)2 (S)3 <=> (Gal)2 (GlcNAc)2 (S)2. G01945 + H2O <=> G01977 + Sulfate (R07806, EC 3.1.6.4). Catalysed by N-acetylgalactosamine-6-sulfatase: 111703859.
Step 3: (Gal)2 (GlcNAc)2 (S)2 <=> (Gal)1 (GlcNAc)2 (S)2. G01977 + H2O <=> G13073 + D-Galactose (R07807, EC 3.2.1.23). Catalysed by beta-galactosidase: 111711760.
Step 4: (Gal)1 (GlcNAc)2 (S)2 <=> (Gal)1 (GlcNAc)2 (S)1. G13073 + H2O <=> G13074 + Sulfate (R07808, EC 3.1.6.14). Catalysed by N-acetylglucosamine-6-sulfatase: 111710072.
Step 5: (Gal)1 (GlcNAc)2 (S)1 <=> (Gal)1 (GlcNAc)1 (S)1. G13074 + H2O <=> G01391 + N-Acetyl-D-glucosamine (R07809, EC 3.2.1.52). Catalysed by hexosaminidase: 111706453, Hexo1 (111709967).
* Alternative to steps 4-5: (Gal)1 (GlcNAc)2 (S)2 <=> (Gal)1 (GlcNAc)1 (S)1. G13073 + H2O <=> G01391 + N-Acetyl-D-glucosamine 6-sulfate (R07810, EC 3.2.1.52). Catalysed by hexosaminidase: 111706453, Hexo1.

Molybdenum cofactor biosynthesis, GTP => molybdenum cofactor (module M00880, complete in this genome)
Step 1: GTP <=> (8S)-3',8-Cyclo-7,8-dihydroguanosine 5'-triphosphate. GTP + S-Adenosyl-L-methionine + Reduced acceptor <=> (8S)-3',8-Cyclo-7,8-dihydroguanosine 5'-triphosphate + 5'-Deoxyadenosine + L-Methionine + Acceptor (R09394, EC 4.1.99.22). Catalysed by GTP 3',8-cyclase / cyclic pyranopterin monophosphate synthase: Mocs1 (111697688).
Step 2: (8S)-3',8-Cyclo-7,8-dihydroguanosine 5'-triphosphate <=> Precursor Z. (8S)-3',8-Cyclo-7,8-dihydroguanosine 5'-triphosphate + H2O <=> Precursor Z + Diphosphate (R11372, EC 4.6.1.17). Catalysed by GTP 3',8-cyclase / cyclic pyranopterin monophosphate synthase: Mocs1.
Step 3: Precursor Z <=> Molybdopterin. Precursor Z + 2 Thiocarboxy-[sulfur-carrier protein] <=> Molybdopterin + 2 Sulfur-carrier protein (R09395, EC 2.8.1.12). Catalysed by molybdopterin synthase catalytic subunit: Mocs2B (111706642).
Step 4: Molybdopterin <=> Adenylated molybdopterin. ATP + Molybdopterin <=> Diphosphate + Adenylated molybdopterin (R09726, EC 2.7.7.75). Catalysed by gephyrin: cin (111706479).
Step 5: Adenylated molybdopterin <=> Molybdoenzyme molybdenum cofactor. Adenylated molybdopterin + Molybdate <=> Molybdoenzyme molybdenum cofactor + AMP + H2O (R09735, EC 2.10.1.1). Catalysed by gephyrin: cin.

Guanine ribonucleotide degradation, GMP => Urate (module M00959, complete in this genome)
Step 1: GMP <=> Guanosine. GMP + H2O <=> Guanosine + Orthophosphate (R01227, EC 3.1.3.5). Catalysed by 5'-nucleotidase: 111698331, 111709070, 111709294; 5'-nucleotidase: 111697266, 111697291, 111699739, 111705488.
Step 2: Guanosine <=> Guanine. Guanosine + Orthophosphate <=> Guanine + alpha-D-Ribose 1-phosphate (R02147, EC 2.4.2.1). Catalysed by purine-nucleoside phosphorylase: 111699057, 111703996, 111713918, 111714766.
Step 3: Guanine <=> Xanthine. Guanine + H2O <=> Xanthine + Ammonia (R01676, EC 3.5.4.3). Catalysed by guanine deaminase: DhpD (111699139).
Step 4: Xanthine <=> Urate. Reaction R02103 (111706059, 111707581, 111710914, 111711437, 111711542, 111711549, ry), as in step 7 of module M00958. Alternatively: Reaction R02107 (111706059, 111707581, 111710914, 111711437, 111711542, 111711549, ry), as in step 7 of module M00958.

Methionine degradation (module M00035, complete in this genome)
Step 1: L-Methionine <=> S-Adenosyl-L-methionine. Orthophosphate + Diphosphate + S-Adenosyl-L-methionine <=> ATP + L-Methionine + H2O (R00177, EC 2.5.1.6). Catalysed by S-adenosylmethionine synthetase: Sam-S (111696857), 111698373, 111701200.
Step 2: S-Adenosyl-L-methionine <=> S-Adenosyl-L-homocysteine. S-Adenosyl-L-methionine + DNA cytosine <=> S-Adenosyl-L-homocysteine + 5-Methylcytosine in DNA (R04858, EC 2.1.1.37). Catalysed by DNA (cytosine-5)-methyltransferase 1: 111703921, 111716119.
Step 3: S-Adenosyl-L-homocysteine <=> L-Homocysteine. S-Adenosyl-L-homocysteine + H2O <=> Adenosine + L-Homocysteine (R00192, EC 3.13.2.1). Catalysed by adenosylhomocysteinase: AhcyL1 (111695247), Ahcy (111707830).
Step 4: L-Serine + L-Homocysteine <=> L-Cystathionine. L-Serine + L-Homocysteine <=> L-Cystathionine + H2O (R01290, EC 4.2.1.22). Catalysed by cystathionine beta-synthase: 111706267.

Adenine ribonucleotide biosynthesis, IMP => ADP,ATP (module M00049, complete in this genome)
Step 1: IMP <=> N6-(1,2-Dicarboxyethyl)-AMP. GTP + IMP + L-Aspartate <=> GDP + Orthophosphate + N6-(1,2-Dicarboxyethyl)-AMP (R01135, EC 6.3.4.4). Catalysed by adenylosuccinate synthase: Adss (111700790).
Step 2: N6-(1,2-Dicarboxyethyl)-AMP <=> AMP. N6-(1,2-Dicarboxyethyl)-AMP <=> Fumarate + AMP (R01083, EC 4.3.2.2). Catalysed by adenylosuccinate lyase: 111716811.
Step 3: AMP => ADP. ATP + AMP <=> 2 ADP (R00127, EC 2.7.4.3). Catalysed by adenylate kinase: 111703611, 111704231, Ak2 (111708838), 111710448. Alternatively: Nucleoside triphosphate + AMP <=> NDP + ADP (R00333, EC 2.7.4.10). Catalysed by nucleoside-triphosphate--adenylate kinase: 111708748.
Step 4: ADP <=> ATP. ATP + NDP <=> ADP + Nucleoside triphosphate (R00331, EC 2.7.4.6). Catalysed by nucleoside-diphosphate kinase: 111695453, 111707696, 111708962, 111714586.

Inositol phosphate metabolism, PI=> PIP2 => Ins(1,4,5)P3 => Ins(1,3,4,5)P4 (module M00130, complete in this genome)
Step 1: 1-Phosphatidyl-D-myo-inositol <=> 1-Phosphatidyl-1D-myo-inositol 4-phosphate. ATP + 1-Phosphatidyl-D-myo-inositol <=> ADP + 1-Phosphatidyl-1D-myo-inositol 4-phosphate (R03361, EC 2.7.1.67). Catalysed by phosphatidylinositol 4-kinase A: Pi4KIIIalpha (111715568); phosphatidylinositol 4-kinase type 2: Pi4KIIalpha (111697912); phosphatidylinositol 4-kinase B: fwd (111716375).
Step 2: 1-Phosphatidyl-1D-myo-inositol 4-phosphate <=> 1-Phosphatidyl-D-myo-inositol 4,5-bisphosphate. ATP + 1-Phosphatidyl-1D-myo-inositol 4-phosphate <=> ADP + 1-Phosphatidyl-D-myo-inositol 4,5-bisphosphate (R03469, EC 2.7.1.68). Catalysed by 1-phosphatidylinositol-4-phosphate 5-kinase: PIP5K59B (111701952), 111705171.
Step 3: 1-Phosphatidyl-D-myo-inositol 4,5-bisphosphate <=> D-myo-Inositol 1,4,5-trisphosphate. 1-Phosphatidyl-D-myo-inositol 4,5-bisphosphate + H2O <=> D-myo-Inositol 1,4,5-trisphosphate + 1,2-Diacyl-sn-glycerol (R03435, EC 3.1.4.11). Catalysed by phosphatidylinositol phospholipase C, gamma-1: sl (111694868); phosphatidylinositol phospholipase C, delta: 111698236, 111701838, 111711865, 111715512; phosphatidylinositol phospholipase C, beta: 111699736, 111703941, 111708579; phosphatidylinositol phospholipase C, epsilon: 111698483.
Step 4: D-myo-Inositol 1,4,5-trisphosphate <=> 1D-myo-Inositol 1,3,4,5-tetrakisphosphate. ATP + D-myo-Inositol 1,4,5-trisphosphate <=> ADP + 1D-myo-Inositol 1,3,4,5-tetrakisphosphate (R03433, EC 2.7.1.127). Catalysed by 1D-myo-inositol-triphosphate 3-kinase: 111701723.

Glycosaminoglycan biosynthesis, linkage tetrasaccharide (module M00057, complete in this genome)
Step 1: [Protein]-L-serine <=> (Xyl)1 (Ser)1. UDP-D-xylose + [Protein]-L-serine <=> UDP + G00154 (R05925, EC 2.4.2.26). Catalysed by protein xylosyltransferase: oxt (111713466), 111718433.
Step 2: (Xyl)1 (Ser)1 <=> (Gal)1 (Xyl)1 (Ser)1. UDP-D-galactose + G00154 <=> UDP + G00155 (R05926, EC 2.4.1.133). Catalysed by xylosylprotein 4-beta-galactosyltransferase: beta4GalT7 (111716031).
Step 3: (Gal)1 (Xyl)1 (Ser)1 <=> (Gal)2 (Xyl)1 (Ser)1. UDP-D-galactose + G00155 <=> UDP + G00156 (R05927, EC 2.4.1.134). Catalysed by galactosylxylosylprotein 3-beta-galactosyltransferase: beta3GalTII (111700018).
Step 4: (Gal)2 (Xyl)1 (Ser)1 <=> (Gal)2 (GlcA)1 (Xyl)1 (Ser)1. UDP-D-glucuronate + G00156 <=> UDP + G00157 (R05928, EC 2.4.1.135). Catalysed by galactosylgalactosylxylosylprotein 3-beta-glucuronosyltransferase 3: GlcAT-I (111696783).

Histidine degradation, histidine => N-formiminoglutamate => glutamate (module M00045, complete in this genome)
Step 1: L-Histidine <=> Urocanate. L-Histidine <=> Urocanate + Ammonia (R01168, EC 4.3.1.3). Catalysed by histidine ammonia-lyase: 111701209.
Step 2: Urocanate <=> 4-Imidazolone-5-propanoate. 4-Imidazolone-5-propanoate <=> Urocanate + H2O (R02914, EC 4.2.1.49). Catalysed by urocanate hydratase: 111708391.
Step 3: 4-Imidazolone-5-propanoate <=> N-Formimino-L-glutamate. 4-Imidazolone-5-propanoate + H2O <=> N-Formimino-L-glutamate (R02288, EC 3.5.2.7). Catalysed by imidazolonepropionase: 111714421.
Step 4: N-Formimino-L-glutamate <=> N-Formyl-L-glutamate. Reaction R02286. No gene is listed for this step.
Step 5: N-Formyl-L-glutamate <=> L-Glutamate. Reaction R00525. No gene is listed for this step.
* Alternative to steps 4-5: N-Formimino-L-glutamate <=> L-Glutamate. 5-Formiminotetrahydrofolate + L-Glutamate <=> Tetrahydrofolate + N-Formimino-L-glutamate (R02287, EC 2.1.2.5). Catalysed by glutamate formiminotransferase / formiminotetrahydrofolate cyclodeaminase: 111710043.

Betaine biosynthesis, choline => betaine (module M00555, complete in this genome)
Step 1: Choline <=> Betaine aldehyde. Choline + Acceptor <=> Betaine aldehyde + Reduced acceptor (R01025, EC 1.1.99.1). Catalysed by choline dehydrogenase: 111702573. Alternatively: Choline + Oxygen + 2 Reduced ferredoxin + 2 H+ <=> Betaine aldehyde + 2 H2O + 2 Oxidized ferredoxin (R07409, EC 1.14.15.7). Catalysed by choline monooxygenase: 111714065.
Step 2: Betaine aldehyde <=> Betaine. Betaine aldehyde + NAD+ + H2O <=> Betaine + NADH + 2 H+ (R02565, EC 1.2.1.8). Catalysed by aldehyde dehydrogenase family 7 member A1: Aldh7A1. Alternatively: Betaine aldehyde + NADP+ + H2O <=> Betaine + NADPH + 2 H+ (R02566, EC 1.2.1.8). Catalysed by aldehyde dehydrogenase family 7 member A1: Aldh7A1.

Glycine cleavage system (module M00621, complete in this genome)
Step 1: Glycine + Lipoylprotein <=> [Protein]-S8-aminomethyldihydrolipoyllysine + CO2 (R03425, EC 1.4.4.2). Catalysed by glycine cleavage system P protein (glycine dehydrogenase): 111718164.
Step 2: [Protein]-S8-aminomethyldihydrolipoyllysine + Tetrahydrofolate <=> Dihydrolipoylprotein + 5,10-Methylenetetrahydrofolate + Ammonia (R04125, EC 2.1.2.10). Catalysed by glycine cleavage system T protein (aminomethyltransferase): 111695250.
Step 3: Dihydrolipoylprotein <=> Lipoylprotein. Dihydrolipoylprotein + NAD+ <=> Lipoylprotein + NADH + H+ (R03815, EC 1.8.1.4). Catalysed by dihydrolipoyl dehydrogenase: 111703379.
Step 4: From the substrate of step 2: Glycine + Tetrahydrofolate <=> Ammonia + 5,10-Methylenetetrahydrofolate. Glycine + Tetrahydrofolate + NAD+ <=> 5,10-Methylenetetrahydrofolate + Ammonia + CO2 + NADH + H+ (R01221, EC 1.4.1.27). Catalysed by glycine cleavage system P protein (glycine dehydrogenase): 111718164; dihydrolipoyl dehydrogenase: 111703379; glycine cleavage system T protein (aminomethyltransferase): 111695250; glycine cleavage system H protein: 111697949, 111716819.

Galactose degradation, Leloir pathway, galactose => alpha-D-glucose-1P (module M00632, complete in this genome)
Step 1: D-Galactose <=> alpha-D-Galactose (R10619, EC 5.1.3.3). Catalysed by aldose 1-epimerase: 111707270, 111707714.
Step 2: alpha-D-Galactose <=> alpha-D-Galactose 1-phosphate. ATP + alpha-D-Galactose <=> ADP + alpha-D-Galactose 1-phosphate (R01092, EC 2.7.1.6). Catalysed by galactokinase: 111697026, 111710490, 111715652.
Step 3: alpha-D-Galactose 1-phosphate + UDP-glucose <=> UDP-alpha-D-galactose + D-Glucose 1-phosphate. UDP-glucose + alpha-D-Galactose 1-phosphate <=> D-Glucose 1-phosphate + UDP-alpha-D-galactose (R00955, EC 2.7.7.12). Catalysed by UDPglucose--hexose-1-phosphate uridylyltransferase: Galt (111700838).
Step 4: UDP-alpha-D-galactose <=> UDP-glucose. UDP-glucose <=> UDP-alpha-D-galactose (R00291, EC 5.1.3.2). Catalysed by UDP-glucose 4-epimerase: 111694938, 111715729.

Triacylglycerol biosynthesis (module M00089, complete in this genome)
Step 1: sn-Glycerol 3-phosphate <=> 1-Acyl-sn-glycerol 3-phosphate. sn-Glycerol 3-phosphate + Acyl-CoA <=> 1-Acyl-sn-glycerol 3-phosphate + CoA (R00851, EC 2.3.1.15). Catalysed by glycerol-3-phosphate O-acyltransferase 3/4: Gpat4 (111710904).
Step 2: 1-Acyl-sn-glycerol 3-phosphate <=> Phosphatidate. Phosphatidate + CoA <=> 1-Acyl-sn-glycerol 3-phosphate + Acyl-CoA (R02241, EC 2.3.1.51). Catalysed by lysophosphatidate acyltransferase: 111708166, 111708168; lysocardiolipin and lysophospholipid acyltransferase: 111694927; lysophosphatidic acid acyltransferase / lysophosphatidylinositol acyltransferase: 111697011.
Step 3: Phosphatidate <=> 1,2-Diacyl-sn-glycerol. Phosphatidate + H2O <=> 1,2-Diacyl-sn-glycerol + Orthophosphate (R02239, EC 3.1.3.4). Catalysed by phospholipid phosphatase: 111698330, 111699437, 111702610, 111709828; phosphatidate phosphatase LPIN: Lpin (111707498), 111710971.
Step 4: 1,2-Diacyl-sn-glycerol <=> Triacylglycerol. Triacylglycerol + CoA <=> 1,2-Diacyl-sn-glycerol + Acyl-CoA (R02251, EC 2.3.1.20). Catalysed by diacylglycerol O-acyltransferase 1: 111699456, mdy (111713715); diacylglycerol O-acyltransferase 2: 111709831.

UDP-GlcNAc biosynthesis, eukaryotes, Fru-6P => UDP-GlcNAc (module M00892, complete in this genome)
Step 1: D-Fructose 6-phosphate <=> D-Glucosamine 6-phosphate. L-Glutamine + D-Fructose 6-phosphate <=> L-Glutamate + D-Glucosamine 6-phosphate (R00768, EC 2.6.1.16). Catalysed by glutamine---fructose-6-phosphate transaminase (isomerizing): 111695651.
Step 2: D-Glucosamine 6-phosphate <=> N-Acetyl-D-glucosamine 6-phosphate. Acetyl-CoA + D-Glucosamine 6-phosphate <=> CoA + N-Acetyl-D-glucosamine 6-phosphate (R02058, EC 2.3.1.4). Catalysed by glucosamine-phosphate N-acetyltransferase: Gnpnat (111718451).
Step 3: N-Acetyl-D-glucosamine 6-phosphate <=> N-Acetyl-alpha-D-glucosamine 1-phosphate (R08193, EC 5.4.2.3). Catalysed by phosphoacetylglucosamine mutase: nst (111712138).
Step 4: N-Acetyl-alpha-D-glucosamine 1-phosphate <=> UDP-N-acetyl-alpha-D-glucosamine. UTP + N-Acetyl-alpha-D-glucosamine 1-phosphate <=> Diphosphate + UDP-N-acetyl-alpha-D-glucosamine (R00416, EC 2.7.7.23). Catalysed by UDP-N-acetylglucosamine/UDP-N-acetylgalactosamine diphosphorylase: 111703509, mmy (111709966).

Proline metabolism (module M00972, complete in this genome)
Step 1: L-Ornithine <=> L-Glutamate 5-semialdehyde. L-Ornithine + 2-Oxoglutarate <=> L-Glutamate 5-semialdehyde + L-Glutamate (R00667, EC 2.6.1.13). Catalysed by ornithine--oxo-acid transaminase: Oat (111711949).
Step 2: L-Glutamate 5-semialdehyde <=> (S)-1-Pyrroline-5-carboxylate. L-Glutamate 5-semialdehyde <=> (S)-1-Pyrroline-5-carboxylate + H2O (R03314). Non-enzymatic.
Step 3: (S)-1-Pyrroline-5-carboxylate <=> L-Proline. L-Proline + NAD+ <=> (S)-1-Pyrroline-5-carboxylate + NADH + H+ (R01248, EC 1.5.1.2). Catalysed by pyrroline-5-carboxylate reductase: 111706527, 111711986. Alternatively: L-Proline + NADP+ <=> (S)-1-Pyrroline-5-carboxylate + NADPH + H+ (R01251, EC 1.5.1.2). Catalysed by pyrroline-5-carboxylate reductase: 111706527, 111711986.
Step 4: L-Proline <=> (S)-1-Pyrroline-5-carboxylate. L-Proline + Quinone <=> (S)-1-Pyrroline-5-carboxylate + Hydroquinone (R01253, EC 1.5.5.2). Catalysed by proline dehydrogenase: 111698110, slgA (111706025).

GPI-anchor remodeling (module M00983, complete in this genome)
Step 1: C22970 <=> C22971. C22970 + H2O <=> C22971 + Hexadecanoic acid (R13398, EC 3.-.-.-). Catalysed by GPI inositol-deacylase: 111715886.
Step 2: C22971 <=> C22963. C22971 + H2O <=> C22963 + Ethanolamine phosphate (R13399, EC 3.1.-.-). Catalysed by ethanolamine phosphate phosphodiesterase: PGAP5 (111702492).
Step 3: C22963 <=> C22964. C22963 + H2O <=> C22964 + Unsaturated fatty acid (R13394, EC 3.1.1.-). Catalysed by post-GPI attachment to proteins factor 3: PGAP3 (111696667).
Step 4: C22964 <=> C22965. C22964 + Stearoyl-CoA <=> C22965 + CoA (R13396, EC 2.3.1.-). Catalysed by post-GPI attachment to proteins factor 2: 111706302, 111709724.

GABA (gamma-Aminobutyrate) shunt (module M00027, complete in this genome)
Step 1: L-Glutamate <=> 4-Aminobutanoate. L-Glutamate <=> 4-Aminobutanoate + CO2 (R00261, EC 4.1.1.15). Catalysed by glutamate decarboxylase: 111715773, Gad1 (111716136).
Step 2: 4-Aminobutanoate <=> Succinate semialdehyde. 4-Aminobutanoate + 2-Oxoglutarate <=> Succinate semialdehyde + L-Glutamate (R01648, EC 2.6.1.19). Catalysed by 4-aminobutyrate aminotransferase / (S)-3-amino-2-methylpropionate transaminase: 111696567, Gabat (111701208).
Step 3: Succinate semialdehyde <=> Succinate. Succinate semialdehyde + NAD+ + H2O <=> Succinate + NADH + H+ (R00713, EC 1.2.1.24). Catalysed by succinate-semialdehyde dehydrogenase: 111713109, 111715019.

C10-C20 isoprenoid biosynthesis, non-plant eukaryotes (module M00367, complete in this genome)
Step 1: Dimethylallyl diphosphate + Isopentenyl diphosphate <=> Geranyl diphosphate. Dimethylallyl diphosphate + Isopentenyl diphosphate <=> Diphosphate + Geranyl diphosphate (R01658, EC 2.5.1.1). Catalysed by farnesyl diphosphate synthase: 111702667, 111712735; geranylgeranyl diphosphate synthase, type III: qm (111705842).
